AGORA2 Salmonella enterica subsp enterica serovar Enteritidis str 629163: Methane metabolism
Organism: Salmonella enterica subsp enterica serovar Enteritidis str 629163
5 reactions and 5 genes.

reaction | equation | compartment | EC | gene rule | PMID
6-phospho-3-hexuloisomerase | D-arabino-6-Phospho-hex-3-ulose ⇌ D-Fructose 6-phosphate | cytosol | 5.3.1.27 | WP_001149563.1 or SEEE9163_RS38245 | -
alpha,beta-Dihydroxyethyl-TPP:formaldehyde glycolaldehydetransferase | alpha,beta-Dihydroxyethyl-ThDP + formaldehyde ⇌ glycerone + proton + Thiamine diphosphate | cytosol | - | WP_000006777.1 | -
D-Xylulose-5-phosphate:formaldehyde glycolaldehydetransferase | formaldehyde + D-xylulose 5-phosphate(2-) ⇌ glycerone + Glyceraldehyde 3-phosphate | cytosol | - | WP_000006777.1 | -
formaldehyde dehydrogenase | hydroxymethylglutathione + Nicotinamide adenine dinucleotide ⇌ S-formylglutathionate(1-) + proton + Nicotinamide adenine dinucleotide - reduced | cytosol | 1.1.1, 1.1.1.284 | SEEE9163_RS26685 | -
S-(hydroxymethyl)glutathione:NADP+ oxidoreductase | S-(hydroxymethyl)glutathione(1-) + Nicotinamide adenine dinucleotide phosphate ⇌ S-formylglutathionate(1-) + proton + Nicotinamide adenine dinucleotide phosphate - reduced | cytosol | 1.1.1.284 | WP_000646124.1 or SEEE9163_RS26685 | -

Genes: WP_001149563.1, SEEE9163_RS38245, WP_000006777.1, SEEE9163_RS26685, WP_000646124.1